Mergem of draft translated to metanetx (mergem v1.1.0) (natJimenez/eukaryo_methods), a genome-scale metabolic model of an organism or community that the file does not name: subsystems with one or two reactions (part 5 of 11)
The model file names no subsystems; reactions are grouped by the subsystem or pathway that their identifiers have in BiGG, VMH, KEGG or MetaCyc, so a group may be only a fragment of its pathway.

GDP-L-colitose biosynthesis
- GDP-α-D-mannose => GDP-4-dehydro-α-D-rhamnose + H2O in the cytosol. GDP-mannose 4,6-dehydratase, encoded by gp_EGV__NINE____NINE____TWO____THREE____SIX______FOUR____SIX______ONE__.

GDP-D-perosamine biosynthesis
- GDP-α-D-mannose => GDP-4-dehydro-α-D-rhamnose + H2O in the cytosol. GDP-mannose 4,6-dehydratase, encoded by gp_EGV__NINE____NINE____TWO____THREE____SIX______FOUR____SIX______ONE__.

GDP-mycosamine biosynthesis
- GDP-α-D-mannose => GDP-4-dehydro-α-D-rhamnose + H2O in the cytosol. GDP-mannose 4,6-dehydratase, encoded by gp_EGV__NINE____NINE____TWO____THREE____SIX______FOUR____SIX______ONE__.

D-galactarate degradation I
- (R)-glycerate + ATP => H+ + 2-phospho-D-glycerate + ADP in the cytosol. glycerate 2-kinase, encoded by gp_EGW__ZERO____FIVE____SIX____SIX____SEVEN______FOUR____SIX______ONE__.

D-glucarate degradation I
- (R)-glycerate + ATP => H+ + 2-phospho-D-glycerate + ADP in the cytosol. glycerate 2-kinase, encoded by gp_EGW__ZERO____FIVE____SIX____SIX____SEVEN______FOUR____SIX______ONE__.

2-O-alpha-mannosyl-D-glycerate degradation
- (R)-glycerate + ATP => H+ + 2-phospho-D-glycerate + ADP in the cytosol. glycerate 2-kinase, encoded by gp_EGW__ZERO____FIVE____SIX____SIX____SEVEN______FOUR____SIX______ONE__.

glycolate and glyoxylate degradation I
- (R)-glycerate + ATP => H+ + 2-phospho-D-glycerate + ADP in the cytosol. glycerate 2-kinase, encoded by gp_EGW__ZERO____FIVE____SIX____SIX____SEVEN______FOUR____SIX______ONE__.

UDP-alpha-D-glucose biosynthesis I
- α-D-glucopyranose 1-phosphate + UTP + H+ <=> UDP-α-D-glucose + diphosphate in the cytosol. UTP—glucose-1-phosphate uridylyltransferase, encoded by gp_EGW__ZERO____ZERO____THREE____FIVE____SEVEN______FOUR____SIX______ONE__.
- α-D-glucopyranose 1-phosphate <=> D-glucopyranose 6-phosphate in the cytosol. phosphoglucomutase, encoded by gp_EGW__ZERO____FIVE____THREE____SIX____NINE______FOUR____SIX______ONE__ or gp_EGV__NINE____FOUR____FIVE____ONE____SIX______FOUR____SIX______ONE__ or gp_EGW__ZERO____ONE____ZERO____TWO____ONE______FOUR____SIX______ONE__ or gp_EGW__ZERO____NINE____SIX____SIX____TWO______FOUR____SIX______ONE__ or gp_EGW__ZERO____SEVEN____FOUR____ZERO____NINE______FOUR____SIX______ONE__.

trehalose degradation II (cytosolic)
- D-glucopyranose + ATP => D-glucopyranose 6-phosphate + ADP + H+ in the cytosol. glucokinase, encoded by gp_EGV__NINE____SIX____THREE____FOUR____ZERO______FOUR____SIX______ONE__ or gp_EGV__NINE____SIX____FOUR____EIGHT____NINE______FOUR____SIX______ONE__ or gp_EGW__ZERO____EIGHT____SIX____TWO____SIX______FOUR____SIX______ONE__ or gp_EGW__ZERO____TWO____FOUR____TWO____ZERO______FOUR____SIX______ONE__ or gp_EGV__NINE____THREE____SEVEN____EIGHT____THREE______FOUR____SIX______ONE__ or gp_EGV__NINE____THREE____SEVEN____EIGHT____FOUR______FOUR____SIX______ONE__ or gp_EGV__NINE____FIVE____EIGHT____SIX____TWO______FOUR____SIX______ONE__.
- α,α-trehalose + H2O => β-D-glucopyranose + α-D-glucopyranose in the cytosol. trehalase, encoded by gp_EGW__ZERO____FIVE____SEVEN____TWO____FIVE______FOUR____SIX______ONE__ or gp_EGW__ZERO____FIVE____SEVEN____TWO____SIX______FOUR____SIX______ONE__.

trehalose degradation V
- D-glucopyranose + ATP => D-glucopyranose 6-phosphate + ADP + H+ in the cytosol. glucokinase, encoded by gp_EGV__NINE____SIX____THREE____FOUR____ZERO______FOUR____SIX______ONE__ or gp_EGV__NINE____SIX____FOUR____EIGHT____NINE______FOUR____SIX______ONE__ or gp_EGW__ZERO____EIGHT____SIX____TWO____SIX______FOUR____SIX______ONE__ or gp_EGW__ZERO____TWO____FOUR____TWO____ZERO______FOUR____SIX______ONE__ or gp_EGV__NINE____THREE____SEVEN____EIGHT____THREE______FOUR____SIX______ONE__ or gp_EGV__NINE____THREE____SEVEN____EIGHT____FOUR______FOUR____SIX______ONE__ or gp_EGV__NINE____FIVE____EIGHT____SIX____TWO______FOUR____SIX______ONE__.
- α-D-glucopyranose 1-phosphate <=> D-glucopyranose 6-phosphate in the cytosol. phosphoglucomutase, encoded by gp_EGW__ZERO____FIVE____THREE____SIX____NINE______FOUR____SIX______ONE__ or gp_EGV__NINE____FOUR____FIVE____ONE____SIX______FOUR____SIX______ONE__ or gp_EGW__ZERO____ONE____ZERO____TWO____ONE______FOUR____SIX______ONE__ or gp_EGW__ZERO____NINE____SIX____SIX____TWO______FOUR____SIX______ONE__ or gp_EGW__ZERO____SEVEN____FOUR____ZERO____NINE______FOUR____SIX______ONE__.

trehalose degradation I (low osmolarity)
- D-glucopyranose + ATP => D-glucopyranose 6-phosphate + ADP + H+ in the cytosol. glucokinase, encoded by gp_EGV__NINE____SIX____THREE____FOUR____ZERO______FOUR____SIX______ONE__ or gp_EGV__NINE____SIX____FOUR____EIGHT____NINE______FOUR____SIX______ONE__ or gp_EGW__ZERO____EIGHT____SIX____TWO____SIX______FOUR____SIX______ONE__ or gp_EGW__ZERO____TWO____FOUR____TWO____ZERO______FOUR____SIX______ONE__ or gp_EGV__NINE____THREE____SEVEN____EIGHT____THREE______FOUR____SIX______ONE__ or gp_EGV__NINE____THREE____SEVEN____EIGHT____FOUR______FOUR____SIX______ONE__ or gp_EGV__NINE____FIVE____EIGHT____SIX____TWO______FOUR____SIX______ONE__.

GDP-glucose biosynthesis
- D-glucopyranose + ATP => D-glucopyranose 6-phosphate + ADP + H+ in the cytosol. glucokinase, encoded by gp_EGV__NINE____SIX____THREE____FOUR____ZERO______FOUR____SIX______ONE__ or gp_EGV__NINE____SIX____FOUR____EIGHT____NINE______FOUR____SIX______ONE__ or gp_EGW__ZERO____EIGHT____SIX____TWO____SIX______FOUR____SIX______ONE__ or gp_EGW__ZERO____TWO____FOUR____TWO____ZERO______FOUR____SIX______ONE__ or gp_EGV__NINE____THREE____SEVEN____EIGHT____THREE______FOUR____SIX______ONE__ or gp_EGV__NINE____THREE____SEVEN____EIGHT____FOUR______FOUR____SIX______ONE__ or gp_EGV__NINE____FIVE____EIGHT____SIX____TWO______FOUR____SIX______ONE__.
- α-D-glucopyranose 1-phosphate <=> D-glucopyranose 6-phosphate in the cytosol. phosphoglucomutase, encoded by gp_EGW__ZERO____FIVE____THREE____SIX____NINE______FOUR____SIX______ONE__ or gp_EGV__NINE____FOUR____FIVE____ONE____SIX______FOUR____SIX______ONE__ or gp_EGW__ZERO____ONE____ZERO____TWO____ONE______FOUR____SIX______ONE__ or gp_EGW__ZERO____NINE____SIX____SIX____TWO______FOUR____SIX______ONE__ or gp_EGW__ZERO____SEVEN____FOUR____ZERO____NINE______FOUR____SIX______ONE__.

trehalose degradation IV
- D-glucopyranose + ATP => D-glucopyranose 6-phosphate + ADP + H+ in the cytosol. glucokinase, encoded by gp_EGV__NINE____SIX____THREE____FOUR____ZERO______FOUR____SIX______ONE__ or gp_EGV__NINE____SIX____FOUR____EIGHT____NINE______FOUR____SIX______ONE__ or gp_EGW__ZERO____EIGHT____SIX____TWO____SIX______FOUR____SIX______ONE__ or gp_EGW__ZERO____TWO____FOUR____TWO____ZERO______FOUR____SIX______ONE__ or gp_EGV__NINE____THREE____SEVEN____EIGHT____THREE______FOUR____SIX______ONE__ or gp_EGV__NINE____THREE____SEVEN____EIGHT____FOUR______FOUR____SIX______ONE__ or gp_EGV__NINE____FIVE____EIGHT____SIX____TWO______FOUR____SIX______ONE__.

sorbitol biosynthesis II
- D-glucono-1,5-lactone + H2O => H+ + D-gluconate in the cytosol. gluconolactonase, encoded by gp_EGV__NINE____FIVE____SIX____ONE____SEVEN______FOUR____SIX______ONE__ or gp_EGW__ZERO____FOUR____NINE____EIGHT____FIVE______FOUR____SIX______ONE__.
- ATP + D-gluconate => H+ + D-gluconate 6-phosphate + ADP in the cytosol. D-gluconate kinase, encoded by gp_EGW__ZERO____SEVEN____ZERO____NINE____FIVE______FOUR____SIX______ONE__.

L-idonate degradation
- ATP + D-gluconate => H+ + D-gluconate 6-phosphate + ADP in the cytosol. D-gluconate kinase, encoded by gp_EGW__ZERO____SEVEN____ZERO____NINE____FIVE______FOUR____SIX______ONE__.

D-gluconate degradation
- ATP + D-gluconate => H+ + D-gluconate 6-phosphate + ADP in the cytosol. D-gluconate kinase, encoded by gp_EGW__ZERO____SEVEN____ZERO____NINE____FIVE______FOUR____SIX______ONE__.

glucose degradation (oxidative)
- D-glucono-1,5-lactone + H2O => H+ + D-gluconate in the cytosol. gluconolactonase, encoded by gp_EGV__NINE____FIVE____SIX____ONE____SEVEN______FOUR____SIX______ONE__ or gp_EGW__ZERO____FOUR____NINE____EIGHT____FIVE______FOUR____SIX______ONE__.

L-ascorbate biosynthesis VI (engineered pathway)
- D-glucono-1,5-lactone + H2O => H+ + D-gluconate in the cytosol. gluconolactonase, encoded by gp_EGV__NINE____FIVE____SIX____ONE____SEVEN______FOUR____SIX______ONE__ or gp_EGW__ZERO____FOUR____NINE____EIGHT____FIVE______FOUR____SIX______ONE__.

N-acetylglucosamine degradation I
- α-D-glucosamine 6-phosphate + H2O <=> β-D-fructofuranose 6-phosphate + ammonium in the cytosol. glucosamine-6-phosphate deaminase, encoded by gp_EGW__ONE____ZERO____TWO____FIVE____TWO______FOUR____SIX______ONE__ or gp_EGW__ZERO____ZERO____FIVE____ZERO____FOUR______FOUR____SIX______ONE__.
- N-acetyl-D-glucosamine 6-phosphate + H2O => D-glucosamine 6-phosphate + acetate in the cytosol. N-acetylglucosamine-6-phosphate deacetylase, encoded by gp_EGW__ZERO____NINE____SEVEN____FIVE____NINE______FOUR____SIX______ONE__ or gp_EGW__ZERO____NINE____SEVEN____FIVE____EIGHT______FOUR____SIX______ONE__.

L-ascorbate biosynthesis IV (animals, D-glucuronate pathway)
- aldehydo-D-glucuronate + NADPH + H+ => NADP+ + L-gulonate in the cytosol. L-glucuronate reductase, encoded by gp_EGV__NINE____FOUR____FIVE____NINE____ZERO______FOUR____SIX______ONE__.
- L-gulono-1,4-lactone + H2O => L-gulonate + H+ in the cytosol. gluconolactonase, encoded by gp_EGV__NINE____FIVE____SIX____ONE____SEVEN______FOUR____SIX______ONE__ or gp_EGW__ZERO____FOUR____NINE____EIGHT____FIVE______FOUR____SIX______ONE__.

L-asparagine biosynthesis III (tRNA-dependent)
- L-glutamine + H2O => L-glutamate + ammonium in the cytosol. glutaminase, encoded by gp_EGW__ONE____TWO____FOUR____NINE____FOUR______FOUR____SIX______ONE__ or gp_EGW__ZERO____EIGHT____FIVE____EIGHT____NINE______FOUR____SIX______ONE__ or gp_EGW__ZERO____ONE____NINE____TWO____SIX______FOUR____SIX______ONE__.
- tRNAAsn + L-aspartate + ATP => an L-aspartyl-[tRNAAsn] + diphosphate + AMP in the cytosol. Aspartate--tRNA ligase, encoded by gp_EGV__NINE____THREE____TWO____NINE____TWO______FOUR____SIX______ONE__.

L-glutamine degradation I
- L-glutamine + H2O => L-glutamate + ammonium in the cytosol. glutaminase, encoded by gp_EGW__ONE____TWO____FOUR____NINE____FOUR______FOUR____SIX______ONE__ or gp_EGW__ZERO____EIGHT____FIVE____EIGHT____NINE______FOUR____SIX______ONE__ or gp_EGW__ZERO____ONE____NINE____TWO____SIX______FOUR____SIX______ONE__.

glutaminyl-tRNAgln biosynthesis via transamidation
- L-glutamine + H2O => L-glutamate + ammonium in the cytosol. glutaminase, encoded by gp_EGW__ONE____TWO____FOUR____NINE____FOUR______FOUR____SIX______ONE__ or gp_EGW__ZERO____EIGHT____FIVE____EIGHT____NINE______FOUR____SIX______ONE__ or gp_EGW__ZERO____ONE____NINE____TWO____SIX______FOUR____SIX______ONE__.
- a tRNAGln + L-glutamate + ATP => an L-glutamyl-[tRNAGln] + AMP + diphosphate in the cytosol. glutamate-tRNA(Gln) ligase, encoded by gp_EGV__NINE____FOUR____ONE____EIGHT____THREE______FOUR____SIX______ONE__.

nitrate reduction V (assimilatory)
- ammonium + L-glutamate + ATP => H+ + L-glutamine + ADP + phosphate in the cytosol. glutamine synthetase, encoded by gp_EGW__ZERO____EIGHT____SEVEN____ONE____NINE______FOUR____SIX______ONE__ or gp_EGV__NINE____EIGHT____NINE____SEVEN____NINE______FOUR____SIX______ONE__ or gp_EGW__ONE____FOUR____SEVEN____NINE____FIVE______FOUR____SIX______ONE__.

L-glutamine biosynthesis I
- ammonium + L-glutamate + ATP => H+ + L-glutamine + ADP + phosphate in the cytosol. glutamine synthetase, encoded by gp_EGW__ZERO____EIGHT____SEVEN____ONE____NINE______FOUR____SIX______ONE__ or gp_EGV__NINE____EIGHT____NINE____SEVEN____NINE______FOUR____SIX______ONE__ or gp_EGW__ONE____FOUR____SEVEN____NINE____FIVE______FOUR____SIX______ONE__.

nitrate reduction VI (assimilatory)
- ammonium + L-glutamate + ATP => H+ + L-glutamine + ADP + phosphate in the cytosol. glutamine synthetase, encoded by gp_EGW__ZERO____EIGHT____SEVEN____ONE____NINE______FOUR____SIX______ONE__ or gp_EGV__NINE____EIGHT____NINE____SEVEN____NINE______FOUR____SIX______ONE__ or gp_EGW__ONE____FOUR____SEVEN____NINE____FIVE______FOUR____SIX______ONE__.

nitrate reduction II (assimilatory)
- ammonium + L-glutamate + ATP => H+ + L-glutamine + ADP + phosphate in the cytosol. glutamine synthetase, encoded by gp_EGW__ZERO____EIGHT____SEVEN____ONE____NINE______FOUR____SIX______ONE__ or gp_EGV__NINE____EIGHT____NINE____SEVEN____NINE______FOUR____SIX______ONE__ or gp_EGW__ONE____FOUR____SEVEN____NINE____FIVE______FOUR____SIX______ONE__.

ammonia assimilation cycle I
- ammonium + L-glutamate + ATP => H+ + L-glutamine + ADP + phosphate in the cytosol. glutamine synthetase, encoded by gp_EGW__ZERO____EIGHT____SEVEN____ONE____NINE______FOUR____SIX______ONE__ or gp_EGV__NINE____EIGHT____NINE____SEVEN____NINE______FOUR____SIX______ONE__ or gp_EGW__ONE____FOUR____SEVEN____NINE____FIVE______FOUR____SIX______ONE__.

ammonia assimilation cycle II
- ammonium + L-glutamate + ATP => H+ + L-glutamine + ADP + phosphate in the cytosol. glutamine synthetase, encoded by gp_EGW__ZERO____EIGHT____SEVEN____ONE____NINE______FOUR____SIX______ONE__ or gp_EGV__NINE____EIGHT____NINE____SEVEN____NINE______FOUR____SIX______ONE__ or gp_EGW__ONE____FOUR____SEVEN____NINE____FIVE______FOUR____SIX______ONE__.

glutathione biosynthesis
- L-glutamate + L-cysteine + ATP => γ-L-glutamyl-L-cysteine + ADP + phosphate + H+ in the cytosol. glutamate-cysteine ligase, encoded by gp_EGV__NINE____FOUR____ONE____SEVEN____NINE______FOUR____SIX______ONE__ or gp_EGV__NINE____THREE____NINE____SIX____EIGHT______FOUR____SIX______ONE__.
- glycine + γ-L-glutamyl-L-cysteine + ATP => glutathione + ADP + phosphate + H+ in the cytosol. glutathione synthetase, encoded by gp_EGW__ZERO____TWO____SEVEN____SIX____FIVE______FOUR____SIX______ONE__.

ergothioneine biosynthesis I (bacteria)
- L-glutamate + L-cysteine + ATP => γ-L-glutamyl-L-cysteine + ADP + phosphate + H+ in the cytosol. glutamate-cysteine ligase, encoded by gp_EGV__NINE____FOUR____ONE____SEVEN____NINE______FOUR____SIX______ONE__ or gp_EGV__NINE____THREE____NINE____SIX____EIGHT______FOUR____SIX______ONE__.

homoglutathione biosynthesis
- L-glutamate + L-cysteine + ATP => γ-L-glutamyl-L-cysteine + ADP + phosphate + H+ in the cytosol. glutamate-cysteine ligase, encoded by gp_EGV__NINE____FOUR____ONE____SEVEN____NINE______FOUR____SIX______ONE__ or gp_EGV__NINE____THREE____NINE____SIX____EIGHT______FOUR____SIX______ONE__.

L-glutamate degradation IX (via 4-aminobutanoate)
- H+ + L-glutamate => CO2 + 4-aminobutanoate in the cytosol. glutamate decarboxylase A, encoded by gp_EGV__NINE____FIVE____THREE____EIGHT____TWO______FOUR____SIX______ONE__ or gp_EGW__ONE____TWO____SIX____FOUR____ZERO______FOUR____SIX______ONE__ or gp_EGW__ONE____THREE____THREE____SIX____EIGHT______FOUR____SIX______ONE__ or gp_EGV__NINE____FIVE____SIX____SIX____ONE______FOUR____SIX______ONE__ or gp_EGV__NINE____FOUR____FOUR____SIX____FOUR______FOUR____SIX______ONE__.

glycerol degradation I
- glycerol + ATP <=> H+ + sn-glycerol 3-phosphate + ADP in the cytosol. glycerol kinase, encoded by gp_EGW__ONE____ZERO____SEVEN____FOUR____TWO______FOUR____SIX______ONE__ or gp_EGW__ZERO____ZERO____FOUR____EIGHT____NINE______FOUR____SIX______ONE__ or gp_EGW__ZERO____FIVE____FOUR____THREE____EIGHT______FOUR____SIX______ONE__ or gp_EGW__ZERO____THREE____EIGHT____FIVE____FOUR______FOUR____SIX______ONE__.
- an electron-transfer quinone + sn-glycerol 3-phosphate => glycerone phosphate + an electron-transfer quinol in the cytosol. glycerol-3-phosphate dehydrogenase (quinone), encoded by gp_EGV__NINE____THREE____SIX____ZERO____FIVE______FOUR____SIX______ONE__ or gp_EGV__NINE____FOUR____FOUR____FIVE____NINE______FOUR____SIX______ONE__ or gp_EGW__ZERO____FIVE____SEVEN____ZERO____ONE______FOUR____SIX______ONE__ or gp_EGV__NINE____ONE____SEVEN____SEVEN____SEVEN______FOUR____SIX______ONE__.

glycerol degradation II
- dihydroxyacetone + ATP => H+ + glycerone phosphate + ADP in the cytosol. dihydroxyacetone kinase, encoded by gp_EGW__ONE____FOUR____FOUR____FOUR____FIVE______FOUR____SIX______ONE__.

cylindrospermopsin biosynthesis
- L-arginine + glycine => L-ornithine + guanidinoacetate in the cytosol. glycine amidinotransferase, encoded by gp_EGV__NINE____THREE____SIX____SIX____FIVE______FOUR____SIX______ONE__.

guadinomine B biosynthesis
- L-arginine + glycine => L-ornithine + guanidinoacetate in the cytosol. glycine amidinotransferase, encoded by gp_EGV__NINE____THREE____SIX____SIX____FIVE______FOUR____SIX______ONE__.

creatine biosynthesis
- L-arginine + glycine => L-ornithine + guanidinoacetate in the cytosol. glycine amidinotransferase, encoded by gp_EGV__NINE____THREE____SIX____SIX____FIVE______FOUR____SIX______ONE__.
- S-adenosyl-L-methionine + guanidinoacetate => H+ + S-adenosyl-L-homocysteine + creatine in the cytosol. guanidinoacetate N-methyltransferase, encoded by gp_EGV__NINE____NINE____FOUR____NINE____NINE______FOUR____SIX______ONE__.

glycine betaine biosynthesis V (from glycine)
- S-adenosyl-L-methionine + glycine => H+ + S-adenosyl-L-homocysteine + sarcosine in the cytosol. glycine/sarcosine/N,N-dimethylglycine methyltransferase, encoded by gp_EGW__ZERO____SIX____EIGHT____THREE____ZERO______FOUR____SIX______ONE__ or gp_EGW__ZERO____SIX____EIGHT____TWO____NINE______FOUR____SIX______ONE__.

glycine betaine biosynthesis IV (from glycine)
- S-adenosyl-L-methionine + glycine => H+ + S-adenosyl-L-homocysteine + sarcosine in the cytosol. glycine/sarcosine/N,N-dimethylglycine methyltransferase, encoded by gp_EGW__ZERO____SIX____EIGHT____THREE____ZERO______FOUR____SIX______ONE__ or gp_EGW__ZERO____SIX____EIGHT____TWO____NINE______FOUR____SIX______ONE__.

glycogen biosynthesis I (from ADP-D-Glucose)
- a 1,4-α-D-glucan => a glycogen in the cytosol. 1,4-α-glucan branching enzyme, encoded by gp_EGW__ONE____ZERO____ZERO____SIX____TWO______FOUR____SIX______ONE__.
- α-D-glucopyranose 1-phosphate <=> D-glucopyranose 6-phosphate in the cytosol. phosphoglucomutase, encoded by gp_EGW__ZERO____FIVE____THREE____SIX____NINE______FOUR____SIX______ONE__ or gp_EGV__NINE____FOUR____FIVE____ONE____SIX______FOUR____SIX______ONE__ or gp_EGW__ZERO____ONE____ZERO____TWO____ONE______FOUR____SIX______ONE__ or gp_EGW__ZERO____NINE____SIX____SIX____TWO______FOUR____SIX______ONE__ or gp_EGW__ZERO____SEVEN____FOUR____ZERO____NINE______FOUR____SIX______ONE__.

glycerophosphodiester degradation
- a glycerophosphodiester + H2O => an alcohol + sn-glycerol 3-phosphate + H+ in the cytosol. glycerophosphoryl diester phosphodiesterase, encoded by gp_EGW__ONE____FIVE____THREE____TWO____FOUR______FOUR____SIX______ONE__ or gp_EGV__NINE____NINE____SIX____EIGHT____ZERO______FOUR____SIX______ONE__ or gp_EGV__NINE____TWO____THREE____NINE____EIGHT______FOUR____SIX______ONE__ or gp_EGW__ZERO____NINE____FOUR____ONE____SEVEN______FOUR____SIX______ONE__ or gp_EGW__ZERO____TWO____TWO____TWO____SEVEN______FOUR____SIX______ONE__ or gp_EGW__ZERO____TWO____TWO____TWO____EIGHT______FOUR____SIX______ONE__.
- an electron-transfer quinone + sn-glycerol 3-phosphate => glycerone phosphate + an electron-transfer quinol in the cytosol. glycerol-3-phosphate dehydrogenase (quinone), encoded by gp_EGV__NINE____THREE____SIX____ZERO____FIVE______FOUR____SIX______ONE__ or gp_EGV__NINE____FOUR____FOUR____FIVE____NINE______FOUR____SIX______ONE__ or gp_EGW__ZERO____FIVE____SEVEN____ZERO____ONE______FOUR____SIX______ONE__ or gp_EGV__NINE____ONE____SEVEN____SEVEN____SEVEN______FOUR____SIX______ONE__.

glycine biosynthesis I
- L-serine + a tetrahydrofolate <=> glycine + a 5,10-methylenetetrahydrofolate + H2O in the cytosol. 5,10-methylenetetrahydrofolate:glycine hydroxymethyltransferase, encoded by gp_EGW__ZERO____ONE____TWO____SEVEN____NINE______FOUR____SIX______ONE__ or gp_EGW__ZERO____TWO____TWO____SIX____SEVEN______FOUR____SIX______ONE__.

methylglyoxal degradation I
- (R)-S-lactoylglutathione <=> methylglyoxal + glutathione in the cytosol. lactoylglutathione lyase, encoded by gp_EGW__ZERO____TWO____NINE____ZERO____TWO______FOUR____SIX______ONE__.
- (R)-S-lactoylglutathione + H2O => H+ + glutathione + (R)-lactate in the cytosol. hydroxyacylglutathione hydrolase, encoded by gp_EGW__ZERO____FOUR____FOUR____THREE____TWO______FOUR____SIX______ONE__.

mono-trans, poly-cis decaprenyl phosphate biosynthesis
- isopentenyl diphosphate <=> prenyl diphosphate in the cytosol. isopentenyl-diphosphate Δ-isomerase, encoded by gp_EGW__ONE____THREE____SIX____EIGHT____FIVE______FOUR____SIX______ONE__ or gp_EGV__NINE____FIVE____ONE____ZERO____TWO______FOUR____SIX______ONE__ or gp_EGV__NINE____FIVE____ONE____ZERO____THREE______FOUR____SIX______ONE__.
- prenyl diphosphate + isopentenyl diphosphate => diphosphate + geranyl diphosphate in the cytosol. prenyltransferase, encoded by gp_EGW__ZERO____TWO____SIX____ONE____ZERO______FOUR____SIX______ONE__ or gp_EGW__ONE____ONE____FIVE____FOUR____SIX______FOUR____SIX______ONE__ or gp_EGV__NINE____FOUR____SIX____FIVE____ZERO______FOUR____SIX______ONE__ or gp_EGW__ONE____ZERO____THREE____SIX____ZERO______FOUR____SIX______ONE__ or gp_EGW__ZERO____ZERO____EIGHT____NINE____FIVE______FOUR____SIX______ONE__ or gp_EGW__ZERO____TWO____TWO____ONE____ONE______FOUR____SIX______ONE__ or gp_EGW__ONE____TWO____EIGHT____NINE____SIX______FOUR____SIX______ONE__ or gp_EGV__NINE____EIGHT____ZERO____SEVEN____FIVE______FOUR____SIX______ONE__ or gp_EGW__ZERO____ONE____THREE____ONE____SIX______FOUR____SIX______ONE__ or gp_EGW__ONE____ZERO____THREE____FIVE____SEVEN______FOUR____SIX______ONE__ or gp_EGV__NINE____EIGHT____NINE____ONE____THREE______FOUR____SIX______ONE__ or gp_EGV__NINE____THREE____FIVE____NINE____THREE______FOUR____SIX______ONE__ or gp_EGW__ZERO____FOUR____FOUR____FIVE____EIGHT______FOUR____SIX______ONE__ or gp_EGW__ONE____ZERO____ONE____EIGHT____FIVE______FOUR____SIX______ONE__.

linalool biosynthesis I
- prenyl diphosphate + isopentenyl diphosphate => diphosphate + geranyl diphosphate in the cytosol. prenyltransferase, encoded by gp_EGW__ZERO____TWO____SIX____ONE____ZERO______FOUR____SIX______ONE__ or gp_EGW__ONE____ONE____FIVE____FOUR____SIX______FOUR____SIX______ONE__ or gp_EGV__NINE____FOUR____SIX____FIVE____ZERO______FOUR____SIX______ONE__ or gp_EGW__ONE____ZERO____THREE____SIX____ZERO______FOUR____SIX______ONE__ or gp_EGW__ZERO____ZERO____EIGHT____NINE____FIVE______FOUR____SIX______ONE__ or gp_EGW__ZERO____TWO____TWO____ONE____ONE______FOUR____SIX______ONE__ or gp_EGW__ONE____TWO____EIGHT____NINE____SIX______FOUR____SIX______ONE__ or gp_EGV__NINE____EIGHT____ZERO____SEVEN____FIVE______FOUR____SIX______ONE__ or gp_EGW__ZERO____ONE____THREE____ONE____SIX______FOUR____SIX______ONE__ or gp_EGW__ONE____ZERO____THREE____FIVE____SEVEN______FOUR____SIX______ONE__ or gp_EGV__NINE____EIGHT____NINE____ONE____THREE______FOUR____SIX______ONE__ or gp_EGV__NINE____THREE____FIVE____NINE____THREE______FOUR____SIX______ONE__ or gp_EGW__ZERO____FOUR____FOUR____FIVE____EIGHT______FOUR____SIX______ONE__ or gp_EGW__ONE____ZERO____ONE____EIGHT____FIVE______FOUR____SIX______ONE__.

ipsdienol biosynthesis
- prenyl diphosphate + isopentenyl diphosphate => diphosphate + geranyl diphosphate in the cytosol. prenyltransferase, encoded by gp_EGW__ZERO____TWO____SIX____ONE____ZERO______FOUR____SIX______ONE__ or gp_EGW__ONE____ONE____FIVE____FOUR____SIX______FOUR____SIX______ONE__ or gp_EGV__NINE____FOUR____SIX____FIVE____ZERO______FOUR____SIX______ONE__ or gp_EGW__ONE____ZERO____THREE____SIX____ZERO______FOUR____SIX______ONE__ or gp_EGW__ZERO____ZERO____EIGHT____NINE____FIVE______FOUR____SIX______ONE__ or gp_EGW__ZERO____TWO____TWO____ONE____ONE______FOUR____SIX______ONE__ or gp_EGW__ONE____TWO____EIGHT____NINE____SIX______FOUR____SIX______ONE__ or gp_EGV__NINE____EIGHT____ZERO____SEVEN____FIVE______FOUR____SIX______ONE__ or gp_EGW__ZERO____ONE____THREE____ONE____SIX______FOUR____SIX______ONE__ or gp_EGW__ONE____ZERO____THREE____FIVE____SEVEN______FOUR____SIX______ONE__ or gp_EGV__NINE____EIGHT____NINE____ONE____THREE______FOUR____SIX______ONE__ or gp_EGV__NINE____THREE____FIVE____NINE____THREE______FOUR____SIX______ONE__ or gp_EGW__ZERO____FOUR____FOUR____FIVE____EIGHT______FOUR____SIX______ONE__ or gp_EGW__ONE____ZERO____ONE____EIGHT____FIVE______FOUR____SIX______ONE__.

(3R)-linalool biosynthesis
- prenyl diphosphate + isopentenyl diphosphate => diphosphate + geranyl diphosphate in the cytosol. prenyltransferase, encoded by gp_EGW__ZERO____TWO____SIX____ONE____ZERO______FOUR____SIX______ONE__ or gp_EGW__ONE____ONE____FIVE____FOUR____SIX______FOUR____SIX______ONE__ or gp_EGV__NINE____FOUR____SIX____FIVE____ZERO______FOUR____SIX______ONE__ or gp_EGW__ONE____ZERO____THREE____SIX____ZERO______FOUR____SIX______ONE__ or gp_EGW__ZERO____ZERO____EIGHT____NINE____FIVE______FOUR____SIX______ONE__ or gp_EGW__ZERO____TWO____TWO____ONE____ONE______FOUR____SIX______ONE__ or gp_EGW__ONE____TWO____EIGHT____NINE____SIX______FOUR____SIX______ONE__ or gp_EGV__NINE____EIGHT____ZERO____SEVEN____FIVE______FOUR____SIX______ONE__ or gp_EGW__ZERO____ONE____THREE____ONE____SIX______FOUR____SIX______ONE__ or gp_EGW__ONE____ZERO____THREE____FIVE____SEVEN______FOUR____SIX______ONE__ or gp_EGV__NINE____EIGHT____NINE____ONE____THREE______FOUR____SIX______ONE__ or gp_EGV__NINE____THREE____FIVE____NINE____THREE______FOUR____SIX______ONE__ or gp_EGW__ZERO____FOUR____FOUR____FIVE____EIGHT______FOUR____SIX______ONE__ or gp_EGW__ONE____ZERO____ONE____EIGHT____FIVE______FOUR____SIX______ONE__.

(3S)-linalool biosynthesis
- prenyl diphosphate + isopentenyl diphosphate => diphosphate + geranyl diphosphate in the cytosol. prenyltransferase, encoded by gp_EGW__ZERO____TWO____SIX____ONE____ZERO______FOUR____SIX______ONE__ or gp_EGW__ONE____ONE____FIVE____FOUR____SIX______FOUR____SIX______ONE__ or gp_EGV__NINE____FOUR____SIX____FIVE____ZERO______FOUR____SIX______ONE__ or gp_EGW__ONE____ZERO____THREE____SIX____ZERO______FOUR____SIX______ONE__ or gp_EGW__ZERO____ZERO____EIGHT____NINE____FIVE______FOUR____SIX______ONE__ or gp_EGW__ZERO____TWO____TWO____ONE____ONE______FOUR____SIX______ONE__ or gp_EGW__ONE____TWO____EIGHT____NINE____SIX______FOUR____SIX______ONE__ or gp_EGV__NINE____EIGHT____ZERO____SEVEN____FIVE______FOUR____SIX______ONE__ or gp_EGW__ZERO____ONE____THREE____ONE____SIX______FOUR____SIX______ONE__ or gp_EGW__ONE____ZERO____THREE____FIVE____SEVEN______FOUR____SIX______ONE__ or gp_EGV__NINE____EIGHT____NINE____ONE____THREE______FOUR____SIX______ONE__ or gp_EGV__NINE____THREE____FIVE____NINE____THREE______FOUR____SIX______ONE__ or gp_EGW__ZERO____FOUR____FOUR____FIVE____EIGHT______FOUR____SIX______ONE__ or gp_EGW__ONE____ZERO____ONE____EIGHT____FIVE______FOUR____SIX______ONE__.

geranyl diphosphate biosynthesis
- prenyl diphosphate + isopentenyl diphosphate => diphosphate + geranyl diphosphate in the cytosol. prenyltransferase, encoded by gp_EGW__ZERO____TWO____SIX____ONE____ZERO______FOUR____SIX______ONE__ or gp_EGW__ONE____ONE____FIVE____FOUR____SIX______FOUR____SIX______ONE__ or gp_EGV__NINE____FOUR____SIX____FIVE____ZERO______FOUR____SIX______ONE__ or gp_EGW__ONE____ZERO____THREE____SIX____ZERO______FOUR____SIX______ONE__ or gp_EGW__ZERO____ZERO____EIGHT____NINE____FIVE______FOUR____SIX______ONE__ or gp_EGW__ZERO____TWO____TWO____ONE____ONE______FOUR____SIX______ONE__ or gp_EGW__ONE____TWO____EIGHT____NINE____SIX______FOUR____SIX______ONE__ or gp_EGV__NINE____EIGHT____ZERO____SEVEN____FIVE______FOUR____SIX______ONE__ or gp_EGW__ZERO____ONE____THREE____ONE____SIX______FOUR____SIX______ONE__ or gp_EGW__ONE____ZERO____THREE____FIVE____SEVEN______FOUR____SIX______ONE__ or gp_EGV__NINE____EIGHT____NINE____ONE____THREE______FOUR____SIX______ONE__ or gp_EGV__NINE____THREE____FIVE____NINE____THREE______FOUR____SIX______ONE__ or gp_EGW__ZERO____FOUR____FOUR____FIVE____EIGHT______FOUR____SIX______ONE__ or gp_EGW__ONE____ZERO____ONE____EIGHT____FIVE______FOUR____SIX______ONE__.

viridicatumtoxin biosynthesis
- prenyl diphosphate + isopentenyl diphosphate => diphosphate + geranyl diphosphate in the cytosol. prenyltransferase, encoded by gp_EGW__ZERO____TWO____SIX____ONE____ZERO______FOUR____SIX______ONE__ or gp_EGW__ONE____ONE____FIVE____FOUR____SIX______FOUR____SIX______ONE__ or gp_EGV__NINE____FOUR____SIX____FIVE____ZERO______FOUR____SIX______ONE__ or gp_EGW__ONE____ZERO____THREE____SIX____ZERO______FOUR____SIX______ONE__ or gp_EGW__ZERO____ZERO____EIGHT____NINE____FIVE______FOUR____SIX______ONE__ or gp_EGW__ZERO____TWO____TWO____ONE____ONE______FOUR____SIX______ONE__ or gp_EGW__ONE____TWO____EIGHT____NINE____SIX______FOUR____SIX______ONE__ or gp_EGV__NINE____EIGHT____ZERO____SEVEN____FIVE______FOUR____SIX______ONE__ or gp_EGW__ZERO____ONE____THREE____ONE____SIX______FOUR____SIX______ONE__ or gp_EGW__ONE____ZERO____THREE____FIVE____SEVEN______FOUR____SIX______ONE__ or gp_EGV__NINE____EIGHT____NINE____ONE____THREE______FOUR____SIX______ONE__ or gp_EGV__NINE____THREE____FIVE____NINE____THREE______FOUR____SIX______ONE__ or gp_EGW__ZERO____FOUR____FOUR____FIVE____EIGHT______FOUR____SIX______ONE__ or gp_EGW__ONE____ZERO____ONE____EIGHT____FIVE______FOUR____SIX______ONE__.

6-hydroxymethyl-dihydropterin diphosphate biosynthesis IV (Plasmodium)
- GTP + H2O => H+ + formate + 7,8-dihydroneopterin 3'-triphosphate in the cytosol. GTP cyclohydrolase I, encoded by gp_EGW__ZERO____NINE____FOUR____THREE____SIX______FOUR____SIX______ONE__.

6-hydroxymethyl-dihydropterin diphosphate biosynthesis I
- GTP + H2O => H+ + formate + 7,8-dihydroneopterin 3'-triphosphate in the cytosol. GTP cyclohydrolase I, encoded by gp_EGW__ZERO____NINE____FOUR____THREE____SIX______FOUR____SIX______ONE__.

preQ0 biosynthesis
- GTP + H2O => H+ + formate + 7,8-dihydroneopterin 3'-triphosphate in the cytosol. GTP cyclohydrolase I, encoded by gp_EGW__ZERO____NINE____FOUR____THREE____SIX______FOUR____SIX______ONE__.
- 7,8-dihydroneopterin 3'-triphosphate + H2O => 6-carboxy-5,6,7,8-tetrahydropterin + acetaldehyde + triphosphate + 2 H+ in the cytosol. 6-carboxy-5,6,7,8-tetrahydropterin synthase, encoded by gp_EGW__ZERO____THREE____EIGHT____TWO____FOUR______FOUR____SIX______ONE__.

tetrahydromonapterin biosynthesis
- GTP + H2O => H+ + formate + 7,8-dihydroneopterin 3'-triphosphate in the cytosol. GTP cyclohydrolase I, encoded by gp_EGW__ZERO____NINE____FOUR____THREE____SIX______FOUR____SIX______ONE__.

guanine and guanosine salvage II
- guanine + 5-phospho-α-D-ribose 1-diphosphate => GMP + diphosphate in the cytosol. guanine phosphoribosyltransferase, encoded by gp_EGW__ZERO____THREE____THREE____SEVEN____NINE______FOUR____SIX______ONE__ or gp_EGW__ONE____FOUR____ONE____NINE____FOUR______FOUR____SIX______ONE__.

guanine and guanosine salvage
- guanosine + phosphate <=> guanine + α-D-ribose-1-phosphate in the cytosol. purine-nucleoside phosphorylase, encoded by gp_EGW__ONE____THREE____ONE____FOUR____ONE______FOUR____SIX______ONE__ or gp_EGW__ZERO____ONE____TWO____ONE____SIX______FOUR____SIX______ONE__ or gp_EGV__NINE____FIVE____TWO____ONE____FIVE______FOUR____SIX______ONE__.
- guanine + 5-phospho-α-D-ribose 1-diphosphate => GMP + diphosphate in the cytosol. guanine phosphoribosyltransferase, encoded by gp_EGW__ZERO____THREE____THREE____SEVEN____NINE______FOUR____SIX______ONE__ or gp_EGW__ONE____FOUR____ONE____NINE____FOUR______FOUR____SIX______ONE__.

heme a biosynthesis
- protoheme + (2E,6E)-farnesyl diphosphate + H2O => ferroheme o + diphosphate in the cytosol. heme o biosynthesis, encoded by gp_EGW__ZERO____ONE____THREE____ONE____SIX______FOUR____SIX______ONE__.

histamine biosynthesis
- H+ + L-histidine => CO2 + histamine in the cytosol. histidine decarboxylase, encoded by gp_EGW__ZERO____SEVEN____SEVEN____THREE____ZERO______FOUR____SIX______ONE__ or gp_EGW__ZERO____FOUR____NINE____NINE____FIVE______FOUR____SIX______ONE__.

acyl carrier protein metabolism
- coenzyme A + all apo-acyl carrier proteins => adenosine 3',5'-bisphosphate + all holo-acyl carrier proteins + H+ in the cytosol. holo-[acyl-carrier-protein] synthase, encoded by gp_EGV__NINE____TWO____EIGHT____SEVEN____FOUR______FOUR____SIX______ONE__ or gp_EGW__ZERO____NINE____SIX____FOUR____NINE______FOUR____SIX______ONE__.

acyl carrier protein activation
- coenzyme A + all apo-acyl carrier proteins => adenosine 3',5'-bisphosphate + all holo-acyl carrier proteins + H+ in the cytosol. holo-[acyl-carrier-protein] synthase, encoded by gp_EGV__NINE____TWO____EIGHT____SEVEN____FOUR______FOUR____SIX______ONE__ or gp_EGW__ZERO____NINE____SIX____FOUR____NINE______FOUR____SIX______ONE__.

L-methionine biosynthesis IV
- L-homocysteine + a 5-methyltetrahydrofolate => L-methionine + a tetrahydrofolate in the cytosol. cobalamin-dependent methionine synthase, encoded by gp_EGW__ZERO____ONE____NINE____ZERO____SIX______FOUR____SIX______ONE__.

L-methionine biosynthesis I
- L-homocysteine + a 5-methyltetrahydrofolate => L-methionine + a tetrahydrofolate in the cytosol. cobalamin-dependent methionine synthase, encoded by gp_EGW__ZERO____ONE____NINE____ZERO____SIX______FOUR____SIX______ONE__.
- O-succinyl-L-homoserine + L-cysteine <=> L-cystathionine + succinate + H+ in the cytosol. cystathionine gamma-synthase, encoded by gp_EGW__ZERO____SIX____FIVE____EIGHT____FOUR______FOUR____SIX______ONE__.

L-methionine biosynthesis III
- L-homocysteine + a 5-methyltetrahydrofolate => L-methionine + a tetrahydrofolate in the cytosol. cobalamin-dependent methionine synthase, encoded by gp_EGW__ZERO____ONE____NINE____ZERO____SIX______FOUR____SIX______ONE__.

mevalonate degradation
- (S)-3-hydroxy-3-methylglutaryl-CoA => acetoacetate + acetyl-CoA in the cytosol. hydroxymethylglutaryl-CoA lyase, encoded by gp_EGW__ZERO____FOUR____SEVEN____SEVEN____FOUR______FOUR____SIX______ONE__ or gp_EGW__ZERO____FOUR____SEVEN____SEVEN____THREE______FOUR____SIX______ONE__.

ferrichrome A biosynthesis
- acetoacetyl-CoA + H2O + acetyl-CoA <=> H+ + coenzyme A + (S)-3-hydroxy-3-methylglutaryl-CoA in the cytosol. hydroxymethyl glutaryl-CoA synthase, encoded by gp_EGW__ZERO____NINE____TWO____ONE____SIX______FOUR____SIX______ONE__ or gp_EGW__ZERO____ZERO____SEVEN____TWO____NINE______FOUR____SIX______ONE__.
- (S)-3-hydroxy-3-methylglutaryl-CoA <=> H2O + 3-methylglutaconyl-CoA in the cytosol. methylglutaconyl-CoA hydratase, encoded by gp_EGV__NINE____SEVEN____NINE____FOUR____NINE______FOUR____SIX______ONE__ or gp_EGW__ONE____ONE____FOUR____SIX____THREE______FOUR____SIX______ONE__.

taurine biosynthesis II
- hypotaurine + H2O + NAD+ => taurine + NADH + H+ in the cytosol. hypotaurine monooxygenase, encoded by gp_EGW__ZERO____NINE____TWO____TWO____SEVEN______FOUR____SIX______ONE__ or gp_EGW__ONE____ZERO____THREE____TWO____SIX______FOUR____SIX______ONE__ or gp_EGW__ZERO____THREE____TWO____NINE____FOUR______FOUR____SIX______ONE__ or gp_EGW__ONE____ZERO____THREE____TWO____FIVE______FOUR____SIX______ONE__ or gp_EGW__ZERO____THREE____TWO____NINE____FIVE______FOUR____SIX______ONE__.
- (R)-4'-phosphopantothenate + L-cysteine + ATP => H+ + (R)-4'-phosphopantothenoyl-L-cysteine + diphosphate + AMP in the cytosol. phosphopantothenate-cysteine ligase (ATP), encoded by gp_EGW__ONE____ZERO____SIX____SIX____ONE______FOUR____SIX______ONE__.